Biotin metabolism in an organism or community that the file does not name
Subsystem of workspaceWorkingMsiModel25Aug (franciscozorrilla/Chalmers-iGEM2018), a genome-scale metabolic model of an organism or community that the file does not name. It holds 7 reactions and 4 genes.

- biocytin + H2O => biotin + lysine in the system. HMR_7661 (EC 3.5.1.12), encoded by BTD.
- ATP + biotin => biotinyl-5-AMP + PPi in the system. HMR_7668 (EC 6.3.4.9, 6.3.4.10, 6.3.4.11, 6.3.4.15), encoded by HLCS.
- apoC-lys + biotinyl-5-AMP => AMP + apoC-lys_btn in the system. HMR_7670 (EC 6.3.4.9, 6.3.4.10, 6.3.4.11, 6.3.4.15), encoded by HLCS.
- apoC-lys_btn + H2O => m00185c + biocytin in the system. HMR_7671 (EC 3.4.-.-), no gene assigned.
- m00185c + lysine => apoC-lys + H2O in the system. HMR_7669, no gene assigned.
- apoC-lys_btn + ATP + HCO3- => ADP + carboxybiotin-carboxyl-carrier + Pi in the system. HMR_7672 (EC 6.3.4.14), encoded by ACACB or ENSG00000132142.
- acetyl-CoA + carboxybiotin-carboxyl-carrier + H+ => apoC-lys_btn + malonyl-CoA in the system. HMR_7673 (EC 6.4.1.2), encoded by ACACB or ENSG00000132142.